Glycerophospholipid metabolism in Yersinia ruckeri
Subsystem of KBase model GCF_000964565.1, a genome-scale metabolic model of Yersinia ruckeri. It holds 111 reactions and 21 genes.
The model file names no subsystems; reactions are grouped by the subsystem or pathway that their identifiers have in BiGG, VMH, KEGG or MetaCyc, so a group may be only a fragment of its pathway.

1. Lysophospholipase L1 (2-acylglycerophosphoethanolamine, n-C16:1) (periplasm) (rxn08807_c0), EC 3.1.1.5
   H2O + 1-Acyl-sn-glycero-3-phosphoethanolamine hexadec-9-enoyl <=> H+ + Glycerophosphoethanolamine + hexadecenoate  (cytosol)
   Genes: UGYR_RS09215

2. Lysophospholipase L2 (2-acylglycerophosphoethanolamine, n-C12:0) (rxn08838_c0), EC 3.1.1.5
   H2O + 2-Acyl-sn-glycero-3-phosphoethanolamine dodecanoyl <=> H+ + Glycerophosphoethanolamine + ddca  (cytosol)
   Genes: UGYR_RS09215

3. Lysophospholipase L1 (2-acylglycerophosphoethanolamine, n-C18:1) (periplasm) (rxn08809_c0), EC 3.1.1.5
   H2O + L-2-Lysophosphatidylethanolamine <=> H+ + Glycerophosphoethanolamine + octadecenoate  (cytosol)
   Genes: UGYR_RS09215

4. Lysophospholipase L2 (2-acylglycerophosphoethanolamine, n-C16:0) (rxn08841_c0), EC 3.1.1.5
   H2O + 2-Acyl-sn-glycero-3-phosphoethanolamine (n-C16:0) <=> H+ + Palmitate + Glycerophosphoethanolamine  (cytosol)
   Genes: UGYR_RS09215

5. Lysophospholipase L1 (2-acylglycerophosphotidate, n-C16:0) (periplasm) (rxn08799_c0), EC 3.1.1.5
   H2O + 1-hexadecanoyl-sn-glycerol 3-phosphate <=> 2 H+ + Glycerol-3-phosphate + Palmitate  (cytosol)
   Genes: UGYR_RS09215

6. Lysophospholipase L2 (2-acylglycerophosphotidate, n-C12:0) (rxn08817_c0), EC 3.1.1.5
   H2O + 2-dodecanoyl-sn-glycerol 3-phosphate <=> 2 H+ + Glycerol-3-phosphate + ddca  (cytosol)
   Genes: UGYR_RS09215

7. Lysophospholipase L1 (2-acylglycerophosphotidate, n-C12:0) (periplasm) (rxn08796_c0), EC 3.1.1.5
   H2O + 1-dodecanoyl-sn-glycerol 3-phosphate <=> H+ + Glycerol-3-phosphate + ddca  (cytosol)
   Genes: UGYR_RS09215

8. Lysophospholipase L2 (2-acylglycerophosphotidate, n-C18:1) (rxn08823_c0), EC 3.1.1.5
   H2O + 2-octadec-11-enoyl-sn-glycerol 3-phosphate <=> 2 H+ + Glycerol-3-phosphate + octadecenoate  (cytosol)
   Genes: UGYR_RS09215

9. Lysophospholipase L1 (2-acylglycerophosphotidate, n-C18:1) (periplasm) (rxn08802_c0), EC 3.1.1.5
   H2O + 1-octadec-11-enoyl-sn-glycerol 3-phosphate <=> 2 H+ + Glycerol-3-phosphate + octadecenoate  (cytosol)
   Genes: UGYR_RS09215

10. sn-Glycerol-3-phosphate:NADP+ 2-oxidoreductase (rxn00612_c0), EC 1.1.1.94
   NADP + Glycerol-3-phosphate <=> NADPH + H+ + Glycerone-phosphate  (cytosol)
   Genes: UGYR_RS09815

11. sn-Glycerol-3-phosphate:NAD+ 2-oxidoreductase (rxn00611_c0), EC 1.1.1.8, 1.1.1.94
   NAD + Glycerol-3-phosphate <=> NADH + H+ + Glycerone-phosphate  (cytosol)
   Genes: UGYR_RS09815

12. sn-Glycerol-3-phosphate:(acceptor) 2-oxidoreductase (rxn00616_c0), EC 1.1.5.3, 1.1.99.5
   FAD + H+ + Glycerol-3-phosphate <=> Glycerone-phosphate + FADH2  (cytosol)
   Genes: UGYR_RS09185 or UGYR_RS10900 or UGYR_RS09190

13. glycerol-3-phosphate acyltransferase (C18:0) (rxn08551_c0), EC 2.3.1.15
   H+ + Glycerol-3-phosphate + Octadecanoyl-ACP => ACP + 1-octadecanoyl-sn-glycerol 3-phosphate  (cytosol)
   Genes: UGYR_RS08445 or (UGYR_RS00260 and UGYR_RS07715)

14. Lysophospholipase L1 (2-acylglycerophosphotidate, n-C18:0) (periplasm) (rxn08801_c0), EC 3.1.1.5
   H2O + 1-octadecanoyl-sn-glycerol 3-phosphate <=> H+ + Glycerol-3-phosphate + ocdca  (cytosol)
   Genes: UGYR_RS09215

15. Phosphatidylglycerol synthase (n-C16:0) (rxn09111_c0), EC 2.7.8.5
   Glycerol-3-phosphate + CDP-1,2-dihexadecanoylglycerol <=> CMP + Phosphatidylglycerophosphate dihexadecanoyl  (cytosol)
   Genes: UGYR_RS03450

16. phosphatidylglycerol phosphate phosphatase (n-C16:0) (rxn09104_c0), EC 3.1.3.27
   H2O + Phosphatidylglycerophosphate dihexadecanoyl => Phosphate + H+ + Phosphatidylglycerol dihexadecanoyl  (cytosol)
   Genes: UGYR_RS14420 or UGYR_RS01585

17. Phosphatidylglycerol synthase (n-C18:1) (rxn09114_c0), EC 2.7.8.5
   Glycerol-3-phosphate + CDP-1,2-dioctadec-11-enoylglycerol <=> CMP + Phosphatidylglycerophosphate dioctadec-11-enoyl  (cytosol)
   Genes: UGYR_RS03450

18. phosphatidylglycerol phosphate phosphatase (n-C18:1) (rxn09107_c0), EC 3.1.3.27
   H2O + Phosphatidylglycerophosphate dioctadec-11-enoyl => Phosphate + H+ + Phosphatidylglycerol dioctadec-11-enoyl  (cytosol)
   Genes: UGYR_RS14420 or UGYR_RS01585

19. Lysophospholipase L2 (2-acylglycerophosphotidate, n-C18:0) (rxn08822_c0), EC 3.1.1.5
   H2O + 2-octadecanoyl-sn-glycerol 3-phosphate <=> 2 H+ + Glycerol-3-phosphate + ocdca  (cytosol)
   Genes: UGYR_RS09215

20. Lysophospholipase L2 (2-acylglycerophosphotidate, n-C16:1) (rxn08821_c0), EC 3.1.1.5
   H2O + 2-hexadec-9-enoyl-sn-glycerol 3-phosphate <=> 2 H+ + Glycerol-3-phosphate + hexadecenoate  (cytosol)
   Genes: UGYR_RS09215

21. glycerol-3-phosphate acyltransferase (C12:0) (rxn08546_c0), EC 2.3.1.15
   Glycerol-3-phosphate + Dodecanoyl-ACP => ACP + 1-dodecanoyl-sn-glycerol 3-phosphate  (cytosol)
   Genes: UGYR_RS08445 or (UGYR_RS00260 and UGYR_RS07715)

22. 1-tetradecanoyl-sn-glycerol 3-phosphate O-acyltransferase (n-C12:0) (rxn08083_c0), EC 2.3.1.51
   H+ + Dodecanoyl-ACP + 1-dodecanoyl-sn-glycerol 3-phosphate => ACP + 1,2-didodecanoyl-sn-glycerol 3-phosphate  (cytosol)
   Genes: UGYR_RS07605

23. CDP-diacylglycerol synthetase (n-C12:0) (rxn08306_c0), EC 2.7.7.41
   CTP + 1,2-didodecanoyl-sn-glycerol 3-phosphate <=> PPi + H+ + CDP-1,2-didodecanoylglycerol  (cytosol)
   Genes: UGYR_RS06675

24. Phosphatidylserine syntase (n-C12:0) (rxn09205_c0), EC 2.7.8.8
   L-Serine + CDP-1,2-didodecanoylglycerol => CMP + 2 H+ + phosphatidylserine didodecanoyl  (cytosol)
   Genes: UGYR_RS06510

25. Phosphatidylserine decarboxylase (n-C12:0) (rxn09197_c0), EC 4.1.1.65
   2 H+ + phosphatidylserine didodecanoyl <=> CO2 + phosphatidylethanolamine didodecanoyl  (cytosol)
   Genes: UGYR_RS11700

26. CDP-Diacylglycerol pyrophostatase (n-C12:0) (rxn08199_c0), EC 3.6.1.26
   H2O + CDP-1,2-didodecanoylglycerol => CMP + H+ + 1,2-didodecanoyl-sn-glycerol 3-phosphate  (cytosol)
   Genes: UGYR_RS10760

27. diacylglycerol kinase (n-C12:0) (rxn08294_c0), EC 2.7.1.107
   ATP + 1,2-Diacyl-sn-glycerol didodecanoyl <=> ADP + 1,2-didodecanoyl-sn-glycerol 3-phosphate  (cytosol)
   Genes: UGYR_RS08440

28. Phosphatidylglycerol synthase (n-C12:0) (rxn09108_c0), EC 2.7.8.5
   Glycerol-3-phosphate + CDP-1,2-didodecanoylglycerol <=> CMP + Phosphatidylglycerophosphate didodecanoyl  (cytosol)
   Genes: UGYR_RS03450

29. phosphatidylglycerol phosphate phosphatase (n-C14:0) (rxn09101_c0), EC 3.1.3.27
   H2O + Phosphatidylglycerophosphate didodecanoyl => Phosphate + H+ + Phosphatidylglycerol didodecanoyl  (cytosol)
   Genes: UGYR_RS14420 or UGYR_RS01585

30. Phosphatidylglycerol synthase (n-C18:0) (rxn09113_c0), EC 2.7.8.5
   Glycerol-3-phosphate + CDP-1,2-dioctadecanoylglycerol <=> CMP + Phosphatidylglycerophosphate dioctadecanoyl  (cytosol)
   Genes: UGYR_RS03450

31. phosphatidylglycerol phosphate phosphatase (n-C18:0) (rxn09106_c0), EC 3.1.3.27
   H2O + Phosphatidylglycerophosphate dioctadecanoyl => Phosphate + H+ + Phosphatidylglycerol dioctadecanoyl  (cytosol)
   Genes: UGYR_RS14420 or UGYR_RS01585

32. Lysophospholipase L2 (2-acylglycerophosphotidate, n-C16:0) (rxn08820_c0), EC 3.1.1.5
   H2O + 2-hexadecanoyl-sn-glycerol 3-phosphate <=> 2 H+ + Glycerol-3-phosphate + Palmitate  (cytosol)
   Genes: UGYR_RS09215

33. glycerol-3-phosphate acyltransferase (C14:0) (rxn08547_c0), EC 2.3.1.15
   Glycerol-3-phosphate + Myristoyl-ACP => ACP + 1-tetradecanoyl-sn-glycerol 3-phosphate  (cytosol)
   Genes: UGYR_RS08445 or (UGYR_RS00260 and UGYR_RS07715)

34. 1-tetradecanoyl-sn-glycerol 3-phosphate O-acyltransferase (n-C14:0) (rxn08084_c0), EC 2.3.1.51
   H+ + Myristoyl-ACP + 1-tetradecanoyl-sn-glycerol 3-phosphate => ACP + 1,2-ditetradecanoyl-sn-glycerol 3-phosphate  (cytosol)
   Genes: UGYR_RS07605

35. CDP-diacylglycerol synthetase (n-C14:0) (rxn08307_c0), EC 2.7.7.41
   CTP + 1,2-ditetradecanoyl-sn-glycerol 3-phosphate <=> PPi + H+ + CDP-1,2-ditetradecanoylglycerol  (cytosol)
   Genes: UGYR_RS06675

36. Phosphatidylserine syntase (n-C14:0) (rxn09206_c0), EC 2.7.8.8
   L-Serine + CDP-1,2-ditetradecanoylglycerol => CMP + 2 H+ + phosphatidylserine ditetradecanoyl  (cytosol)
   Genes: UGYR_RS06510

37. Phosphatidylserine decarboxylase (n-C14:0) (rxn09198_c0), EC 4.1.1.65
   2 H+ + phosphatidylserine ditetradecanoyl <=> CO2 + phosphatidylethanolamine ditetradecanoyl  (cytosol)
   Genes: UGYR_RS11700

38. CDP-Diacylglycerol pyrophostatase (n-C14:0) (rxn08200_c0), EC 3.6.1.26
   H2O + CDP-1,2-ditetradecanoylglycerol => CMP + H+ + 1,2-ditetradecanoyl-sn-glycerol 3-phosphate  (cytosol)
   Genes: UGYR_RS10760

39. diacylglycerol kinase (n-C14:0) (rxn08295_c0), EC 2.7.1.107
   ATP + 1,2-Diacyl-sn-glycerol ditetradecanoyl <=> ADP + 1,2-ditetradecanoyl-sn-glycerol 3-phosphate  (cytosol)
   Genes: UGYR_RS08440

40. Phosphatidylglycerol synthase (n-C14:0) (rxn09109_c0), EC 2.7.8.5
   Glycerol-3-phosphate + CDP-1,2-ditetradecanoylglycerol <=> CMP + Phosphatidylglycerophosphate ditetradecanoyl  (cytosol)
   Genes: UGYR_RS03450

41. phosphatidylglycerol phosphate phosphatase (n-C14:0) (rxn09102_c0), EC 3.1.3.27
   H2O + Phosphatidylglycerophosphate ditetradecanoyl => Phosphate + H+ + Phosphatidylglycerol ditetradecanoyl  (cytosol)
   Genes: UGYR_RS14420 or UGYR_RS01585

42. Lysophospholipase L1 (2-acylglycerophosphotidate, n-C14:0) (periplasm) (rxn08797_c0), EC 3.1.1.5
   H2O + 1-tetradecanoyl-sn-glycerol 3-phosphate <=> H+ + Glycerol-3-phosphate + Myristic acid  (cytosol)
   Genes: UGYR_RS09215

43. glycerol-3-phosphate acyltransferase (C18:1) (rxn08552_c0), EC 2.3.1.15
   2 H+ + Glycerol-3-phosphate + Octadecenoyl-ACP => ACP + 1-octadec-11-enoyl-sn-glycerol 3-phosphate  (cytosol)
   Genes: UGYR_RS08445 or (UGYR_RS00260 and UGYR_RS07715)

44. 1-octadec-7-enoyl-sn-glycerol 3-phosphate O-acyltransferase (n-C18:1) (rxn08089_c0), EC 2.3.1.51
   H+ + Octadecenoyl-ACP + 1-octadec-11-enoyl-sn-glycerol 3-phosphate => ACP + 1,2-dioctadec-11-enoyl-sn-glycerol 3-phosphate  (cytosol)
   Genes: UGYR_RS07605

45. diacylglycerol kinase (n-C18:1) (rxn08300_c0), EC 2.7.1.107
   ATP + 1,2-Diacyl-sn-glycerol dioctadec-11-enoyl <=> ADP + 1,2-dioctadec-11-enoyl-sn-glycerol 3-phosphate  (cytosol)
   Genes: UGYR_RS08440

46. CDP-diacylglycerol synthetase (n-C18:1) (rxn08312_c0), EC 2.7.7.41
   CTP + 1,2-dioctadec-11-enoyl-sn-glycerol 3-phosphate <=> PPi + H+ + CDP-1,2-dioctadec-11-enoylglycerol  (cytosol)
   Genes: UGYR_RS06675

47. CDP-Diacylglycerol pyrophostatase (n-C18:1) (rxn08205_c0), EC 3.6.1.26
   H2O + CDP-1,2-dioctadec-11-enoylglycerol => CMP + H+ + 1,2-dioctadec-11-enoyl-sn-glycerol 3-phosphate  (cytosol)
   Genes: UGYR_RS10760

48. Phosphatidylserine syntase (n-C18:1) (rxn09211_c0), EC 2.7.8.8
   L-Serine + CDP-1,2-dioctadec-11-enoylglycerol => CMP + 2 H+ + phosphatidylserine dioctadec-11-enoyl  (cytosol)
   Genes: UGYR_RS06510

49. Phosphatidylserine decarboxylase (n-C18:1) (rxn09203_c0), EC 4.1.1.65
   2 H+ + phosphatidylserine dioctadec-11-enoyl <=> CO2 + phosphatidylethanolamine dioctadec-11-enoyl  (cytosol)
   Genes: UGYR_RS11700

50. Phosphatidylglycerol synthase (n-C14:1) (rxn09110_c0), EC 2.7.8.5
   Glycerol-3-phosphate + CDP-1,2-ditetradec-7-enoylglycerol <=> CMP + Phosphatidylglycerophosphate ditetradec-7-enoyl  (cytosol)
   Genes: UGYR_RS03450

51. phosphatidylglycerol phosphate phosphatase (n-C14:1) (rxn09103_c0), EC 3.1.3.27
   H2O + Phosphatidylglycerophosphate ditetradec-7-enoyl => Phosphate + H+ + Phosphatidylglycerol ditetradec-7-enoyl  (cytosol)
   Genes: UGYR_RS14420 or UGYR_RS01585

52. Lysophospholipase L2 (2-acylglycerophosphotidate, n-C14:0) (rxn08818_c0), EC 3.1.1.5
   H2O + 2-tetradecanoyl-sn-glycerol 3-phosphate <=> 2 H+ + Glycerol-3-phosphate + Myristic acid  (cytosol)
   Genes: UGYR_RS09215

53. glycerol-3-phosphate acyltransferase (C14:1) (rxn08548_c0), EC 2.3.1.15
   2 H+ + Glycerol-3-phosphate + Tetradecenoyl-ACP => ACP + 1-tetradec-7-enoyl-sn-glycerol 3-phosphate  (cytosol)
   Genes: UGYR_RS08445 or (UGYR_RS00260 and UGYR_RS07715)

54. Lysophospholipase L1 (2-acylglycerophosphotidate, n-C14:1) (periplasm) (rxn08798_c0), EC 3.1.1.5
   H2O + 1-tetradec-7-enoyl-sn-glycerol 3-phosphate => 2 H+ + Glycerol-3-phosphate + tetradecenoate  (cytosol)
   Genes: UGYR_RS09215

55. glycerol-3-phosphate acyltransferase (C16:1) (rxn08550_c0), EC 2.3.1.15
   2 H+ + Glycerol-3-phosphate + Hexadecenoyl-ACP => ACP + 1-hexadec-9-enoyl-sn-glycerol 3-phosphate  (cytosol)
   Genes: UGYR_RS08445 or (UGYR_RS00260 and UGYR_RS07715)

56. 1-hexadec-7-enoyl-sn-glycerol 3-phosphate O-acyltransferase (n-C16:1) (rxn08087_c0), EC 2.3.1.51
   H+ + Hexadecenoyl-ACP + 1-hexadec-9-enoyl-sn-glycerol 3-phosphate => ACP + 1,2-dihexadec-9-enoyl-sn-glycerol 3-phosphate  (cytosol)
   Genes: UGYR_RS07605

57. CDP-diacylglycerol synthetase (n-C16:1) (rxn08310_c0), EC 2.7.7.41
   CTP + 1,2-dihexadec-9-enoyl-sn-glycerol 3-phosphate <=> PPi + H+ + CDP-1,2-dihexadec-9-enoylglycerol  (cytosol)
   Genes: UGYR_RS06675

58. Phosphatidylserine syntase (n-C16:1) (rxn09209_c0), EC 2.7.8.8
   L-Serine + CDP-1,2-dihexadec-9-enoylglycerol => CMP + 2 H+ + phosphatidylserine dihexadec-9-enoyl  (cytosol)
   Genes: UGYR_RS06510

59. Phosphatidylserine decarboxylase (n-C16:1) (rxn09201_c0), EC 4.1.1.65
   2 H+ + phosphatidylserine dihexadec-9-enoyl <=> CO2 + phosphatidylethanolamine dihexadec-9enoyl  (cytosol)
   Genes: UGYR_RS11700

60. CDP-Diacylglycerol pyrophostatase (n-C16:1) (rxn08203_c0), EC 3.6.1.26
   H2O + CDP-1,2-dihexadec-9-enoylglycerol => CMP + H+ + 1,2-dihexadec-9-enoyl-sn-glycerol 3-phosphate  (cytosol)
   Genes: UGYR_RS10760

61. diacylglycerol kinase (n-C16:1) (rxn08298_c0), EC 2.7.1.107
   ATP + 1,2-Diacyl-sn-glycerol dihexadec-9-enoyl <=> ADP + 1,2-dihexadec-9-enoyl-sn-glycerol 3-phosphate  (cytosol)
   Genes: UGYR_RS08440

62. Phosphatidylglycerol synthase (n-C16:1) (rxn09112_c0), EC 2.7.8.5
   Glycerol-3-phosphate + CDP-1,2-dihexadec-9-enoylglycerol <=> CMP + Phosphatidylglycerophosphate dihexadec-9-enoyl  (cytosol)
   Genes: UGYR_RS03450

63. phosphatidylglycerol phosphate phosphatase (n-C16:1) (rxn09105_c0), EC 3.1.3.27
   H2O + Phosphatidylglycerophosphate dihexadec-9-enoyl => Phosphate + H+ + Phosphatidylglycerol dihexadec-9-enoyl  (cytosol)
   Genes: UGYR_RS14420 or UGYR_RS01585

64. Lysophospholipase L1 (2-acylglycerophosphotidate, n-C16:1) (periplasm) (rxn08800_c0), EC 3.1.1.5
   H2O + 1-hexadec-9-enoyl-sn-glycerol 3-phosphate <=> 2 H+ + Glycerol-3-phosphate + hexadecenoate  (cytosol)
   Genes: UGYR_RS09215

65. glycerol-3-phosphate acyltransferase (C16:0) (rxn08549_c0), EC 2.3.1.15
   2 H+ + Glycerol-3-phosphate + Palmitoyl-ACP => ACP + 1-hexadecanoyl-sn-glycerol 3-phosphate  (cytosol)
   Genes: UGYR_RS08445 or (UGYR_RS00260 and UGYR_RS07715)

66. 1-hexadecanoyl-sn-glycerol 3-phosphate O-acyltransferase (n-C16:0) (rxn08086_c0), EC 2.3.1.51
   H+ + Palmitoyl-ACP + 1-hexadecanoyl-sn-glycerol 3-phosphate => ACP + 1,2-dihexadecanoyl-sn-glycerol 3-phosphate  (cytosol)
   Genes: UGYR_RS07605

67. diacylglycerol kinase (n-C16:0) (rxn08297_c0), EC 2.7.1.107
   ATP + 1,2-Diacyl-sn-glycerol dihexadecanoyl <=> ADP + 1,2-dihexadecanoyl-sn-glycerol 3-phosphate  (cytosol)
   Genes: UGYR_RS08440

68. CDP-diacylglycerol synthetase (n-C16:0) (rxn08309_c0), EC 2.7.7.41
   CTP + 1,2-dihexadecanoyl-sn-glycerol 3-phosphate <=> PPi + H+ + CDP-1,2-dihexadecanoylglycerol  (cytosol)
   Genes: UGYR_RS06675

69. CDP-Diacylglycerol pyrophostatase (n-C16:0) (rxn08202_c0), EC 3.6.1.26
   H2O + CDP-1,2-dihexadecanoylglycerol => CMP + H+ + 1,2-dihexadecanoyl-sn-glycerol 3-phosphate  (cytosol)
   Genes: UGYR_RS10760

70. Phosphatidylserine syntase (n-C16:0) (rxn09208_c0), EC 2.7.8.8
   L-Serine + CDP-1,2-dihexadecanoylglycerol => CMP + 2 H+ + phosphatidylserine dihexadecanoyl  (cytosol)
   Genes: UGYR_RS06510

71. Phosphatidylserine decarboxylase (n-C16:0) (rxn09200_c0), EC 4.1.1.65
   2 H+ + phosphatidylserine dihexadecanoyl <=> CO2 + phosphatidylethanolamine dihexadecanoyl  (cytosol)
   Genes: UGYR_RS11700

72. Lysophospholipase L1 (2-acylglycerophosphoglycerol, n-C16:1) (periplasm) (rxn08814_c0), EC 3.1.1.5
   H2O + 1-Acyl-sn-glycero-3-phosphoglycerol hexadec-9-enoyl <=> H+ + Glycerophosphoglycerol + hexadecenoate  (cytosol)
   Genes: UGYR_RS09215

73. Glycerophosphodiester phosphodiesterase (Glycerophosphoglycerol) (rxn08669_c0), EC 3.1.4.46
   H2O + Glycerophosphoglycerol => H+ + Glycerol-3-phosphate + Glycerol  (cytosol)
   Genes: (UGYR_RS09015 and UGYR_RS00850 and UGYR_RS14205) or UGYR_RS09205

74. Lysophospholipase L2 (2-acylglycerophosphoglycerol, n-C12:0) (rxn08845_c0), EC 3.1.1.5
   H2O + 2-Acyl-sn-glycero-3-phosphoglycerol dodecanoyl <=> H+ + ddca + Glycerophosphoglycerol  (cytosol)
   Genes: UGYR_RS09215

75. Lysophospholipase L1 (2-acylglycerophosphoethanolamine, n-C12:0) (periplasm) (rxn08803_c0), EC 3.1.1.5
   H2O + 1-Acyl-sn-glycero-3-phosphoethanolamine dodecanoyl <=> H+ + Glycerophosphoethanolamine + ddca  (cytosol)
   Genes: UGYR_RS09215

76. Lysophospholipase L2 (2-acylglycerophosphoethanolamine, n-C18:1) (rxn08844_c0), EC 3.1.1.5
   H2O + 2-Acyl-sn-glycero-3-phosphoethanolamine octadec-11-enoyl <=> H+ + Glycerophosphoethanolamine + octadecenoate  (cytosol)
   Genes: UGYR_RS09215

77. Lysophospholipase L2 (2-acylglycerophosphoethanolamine, n-C14:0) (rxn08839_c0), EC 3.1.1.5
   H2O + 2-Acyl-sn-glycero-3-phosphoethanolamine tetradecanoyl <=> H+ + Glycerophosphoethanolamine + Myristic acid  (cytosol)
   Genes: UGYR_RS09215

78. Lysophospholipase L2 (2-acylglycerophosphoethanolamine, n-C18:0) (rxn08843_c0), EC 3.1.1.5
   H2O + 2-Acyl-sn-glycero-3-phosphoethanolamine (n-C18:0) <=> H+ + Glycerophosphoethanolamine + ocdca  (cytosol)
   Genes: UGYR_RS09215

79. Lysophospholipase L1 (2-acylglycerophosphoethanolamine, n-C14:0) (periplasm) (rxn08804_c0), EC 3.1.1.5
   H2O + 1-Acyl-sn-glycero-3-phosphoethanolamine tetradecanoyl <=> H+ + Glycerophosphoethanolamine + Myristic acid  (cytosol)
   Genes: UGYR_RS09215

80. sn-Glycero-3-phosphoethanolamine glycerophosphohydrolase (rxn01073_c0), EC 3.1.4.2, 3.1.4.46
   H2O + Glycerophosphoethanolamine => H+ + Glycerol-3-phosphate + Aminoethanol  (cytosol)
   Genes: (UGYR_RS00850 and UGYR_RS09015 and UGYR_RS14205) or UGYR_RS09205

81. Lysophospholipase L1 (2-acylglycerophosphoethanolamine, n-C16:0) (periplasm) (rxn08806_c0), EC 3.1.1.5
   H2O + 1-Acyl-sn-glycero-3-phosphoethanolamine hexadecanoyl <=> H+ + Palmitate + Glycerophosphoethanolamine  (cytosol)
   Genes: UGYR_RS09215

82. Lysophospholipase L1 (2-acylglycerophosphoglycerol, n-C16:0) (periplasm) (rxn08813_c0), EC 3.1.1.5
   H2O + 1-Acyl-sn-glycero-3-phosphoglycerol hexadecanoyl <=> H+ + Palmitate + Glycerophosphoglycerol  (cytosol)
   Genes: UGYR_RS09215

83. Lysophospholipase L2 (2-acylglycerophosphoglycerol, n-C16:0) (rxn08848_c0), EC 3.1.1.5
   H2O + 2-Acyl-sn-glycero-3-phosphoglycerol hexadecanoyl <=> H+ + Palmitate + Glycerophosphoglycerol  (cytosol)
   Genes: UGYR_RS09215

84. Lysophospholipase L1 (2-acylglycerophosphoglycerol, n-C18:0) (periplasm) (rxn08815_c0), EC 3.1.1.5
   H2O + 1-Acyl-sn-glycero-3-phosphoglycerol octadecanoyl <=> H+ + ocdca + Glycerophosphoglycerol  (cytosol)
   Genes: UGYR_RS09215

85. Lysophospholipase L2 (2-acylglycerophosphoglycerol, n-C18:0) (rxn08850_c0), EC 3.1.1.5
   H2O + 2-Acyl-sn-glycero-3-phosphoglycerol octadecanoyl <=> H+ + ocdca + Glycerophosphoglycerol  (cytosol)
   Genes: UGYR_RS09215

86. Lysophospholipase L1 (2-acylglycerophosphoglycerol, n-C14:1) (periplasm) (rxn08812_c0), EC 3.1.1.5
   H2O + 1-Acyl-sn-glycero-3-phosphoglycerol tetradec-7-enoyl <=> H+ + Glycerophosphoglycerol + tetradecenoate  (cytosol)
   Genes: UGYR_RS09215

87. Lysophospholipase L2 (2-acylglycerophosphoglycerol, n-C14:0) (rxn08846_c0), EC 3.1.1.5
   H2O + 2-Acyl-sn-glycero-3-phosphoglycerol tetradecanoyl <=> H+ + Glycerophosphoglycerol + Myristic acid  (cytosol)
   Genes: UGYR_RS09215

88. Lysophospholipase L2 (2-acylglycerophosphoglycerol, n-C18:1) (rxn08851_c0), EC 3.1.1.5
   H2O + 2-Acyl-sn-glycero-3-phosphoglycerol octadec-11-enoyl <=> H+ + Glycerophosphoglycerol + octadecenoate  (cytosol)
   Genes: UGYR_RS09215

89. Lysophospholipase L1 (2-acylglycerophosphoglycerol, n-C12:0) (periplasm) (rxn08810_c0), EC 3.1.1.5
   H2O + 1-Acyl-sn-glycero-3-phosphoglycerol dodecanoyl <=> H+ + ddca + Glycerophosphoglycerol  (cytosol)
   Genes: UGYR_RS09215

90. Lysophospholipase L1 (2-acylglycerophosphoglycerol, n-C14:0) (periplasm) (rxn08811_c0), EC 3.1.1.5
   H2O + 1-Acyl-sn-glycero-3-phosphoglycerol tetradecanoyl <=> H+ + Glycerophosphoglycerol + Myristic acid  (cytosol)
   Genes: UGYR_RS09215

91. Lysophospholipase L1 (2-acylglycerophosphoglycerol, n-C18:1) (periplasm) (rxn08816_c0), EC 3.1.1.5
   H2O + 1-Acyl-sn-glycero-3-phosphoglycerol octadec-11-enoyl <=> H+ + Glycerophosphoglycerol + octadecenoate  (cytosol)
   Genes: UGYR_RS09215

92. Lysophospholipase L2 (2-acylglycerophosphoglycerol, n-C16:1) (rxn08849_c0), EC 3.1.1.5
   H2O + 2-Acyl-sn-glycero-3-phosphoglycerol hexadec-9-enoyl <=> H+ + Glycerophosphoglycerol + hexadecenoate  (cytosol)
   Genes: UGYR_RS09215

93. Lysophospholipase L2 (2-acylglycerophosphoethanolamine, n-C16:1) (rxn08842_c0), EC 3.1.1.5
   H2O + 2-Acyl-sn-glycero-3-phosphoethanolamine hexadec-9-enoyl <=> H+ + Glycerophosphoethanolamine + hexadecenoate  (cytosol)
   Genes: UGYR_RS09215

94. Lysophospholipase L1 (2-acylglycerophosphoethanolamine, n-C14:1) (periplasm) (rxn08805_c0), EC 3.1.1.5
   H2O + 1-Acyl-sn-glycero-3-phosphoethanolamine tetradec-7-enoyl <=> H+ + Glycerophosphoethanolamine + tetradecenoate  (cytosol)
   Genes: UGYR_RS09215

95. 1-tetradec-7-enoyl-sn-glycerol 3-phosphate O-acyltransferase (n-C14:1) (rxn08085_c0), EC 2.3.1.51
   H+ + Tetradecenoyl-ACP + 1-tetradec-7-enoyl-sn-glycerol 3-phosphate => ACP + 1,2-ditetradec-7-enoyl-sn-glycerol 3-phosphate  (cytosol)
   Genes: UGYR_RS07605

96. diacylglycerol kinase (n-C14:1) (rxn08296_c0), EC 2.7.1.107
   ATP + 1,2-Diacyl-sn-glycerol ditetradec-7-enoyl <=> ADP + 1,2-ditetradec-7-enoyl-sn-glycerol 3-phosphate  (cytosol)
   Genes: UGYR_RS08440

97. CDP-diacylglycerol synthetase (n-C14:1) (rxn08308_c0), EC 2.7.7.41
   CTP + 1,2-ditetradec-7-enoyl-sn-glycerol 3-phosphate <=> PPi + H+ + CDP-1,2-ditetradec-7-enoylglycerol  (cytosol)
   Genes: UGYR_RS06675

98. CDP-Diacylglycerol pyrophostatase (n-C14:1) (rxn08201_c0), EC 3.6.1.26
   H2O + CDP-1,2-ditetradec-7-enoylglycerol => CMP + H+ + 1,2-ditetradec-7-enoyl-sn-glycerol 3-phosphate  (cytosol)
   Genes: UGYR_RS10760

99. Phosphatidylserine syntase (n-C14:1) (rxn09207_c0), EC 2.7.8.8
   L-Serine + CDP-1,2-ditetradec-7-enoylglycerol => CMP + 2 H+ + phosphatidylserine ditetradec-7-enoyl  (cytosol)
   Genes: UGYR_RS06510

100. Phosphatidylserine decarboxylase (n-C14:1) (rxn09199_c0), EC 4.1.1.65
   2 H+ + phosphatidylserine ditetradec-7-enoyl <=> CO2 + phosphatidylethanolamine ditetradec-7-enoyl  (cytosol)
   Genes: UGYR_RS11700

101. 1-octadecanoyl-sn-glycerol 3-phosphate O-acyltransferase (n-C18:0) (rxn08088_c0), EC 2.3.1.51
   2 H+ + Octadecanoyl-ACP + 1-octadecanoyl-sn-glycerol 3-phosphate => ACP + 1,2-dioctadecanoyl-sn-glycerol 3-phosphate  (cytosol)
   Genes: UGYR_RS07605

102. CDP-diacylglycerol synthetase (n-C18:0) (rxn08311_c0), EC 2.7.7.41
   CTP + 1,2-dioctadecanoyl-sn-glycerol 3-phosphate <=> PPi + H+ + CDP-1,2-dioctadecanoylglycerol  (cytosol)
   Genes: UGYR_RS06675

103. Phosphatidylserine syntase (n-C18:0) (rxn09210_c0), EC 2.7.8.8
   L-Serine + CDP-1,2-dioctadecanoylglycerol => CMP + 2 H+ + phosphatidylserine dioctadecanoyl  (cytosol)
   Genes: UGYR_RS06510

104. Phosphatidylserine decarboxylase (n-C18:0) (rxn09202_c0), EC 4.1.1.65
   2 H+ + phosphatidylserine dioctadecanoyl <=> CO2 + phosphatidylethanolamine dioctadecanoyl  (cytosol)
   Genes: UGYR_RS11700

105. CDP-Diacylglycerol pyrophostatase (n-C18:0) (rxn08204_c0), EC 3.6.1.26
   H2O + CDP-1,2-dioctadecanoylglycerol => CMP + H+ + 1,2-dioctadecanoyl-sn-glycerol 3-phosphate  (cytosol)
   Genes: UGYR_RS10760

106. diacylglycerol kinase (n-C18:0) (rxn08299_c0), EC 2.7.1.107
   ATP + 1,2-Diacyl-sn-glycerol dioctadecanoyl <=> ADP + 1,2-dioctadecanoyl-sn-glycerol 3-phosphate  (cytosol)
   Genes: UGYR_RS08440

107. sn-Glycero-3-phosphocholine glycerophosphohydrolase (rxn00758_c0), EC 3.1.4.2, 3.1.4.46
   H2O + Glycerophosphocholine => H+ + Glycerol-3-phosphate + Choline  (cytosol)
   Genes: (UGYR_RS00850 and UGYR_RS09015 and UGYR_RS14205) or UGYR_RS09205

108. Lysophospholipase L2 (2-acylglycerophosphoglycerol, n-C14:1) (rxn08847_c0), EC 3.1.1.5
   H2O + 2-Acyl-sn-glycero-3-phosphoglycerol tetradec-7-enoyl => H+ + Glycerophosphoglycerol + tetradecenoate  (cytosol)
   Genes: UGYR_RS09215

109. Lysophospholipase L2 (2-acylglycerophosphoethanolamine, n-C14:1) (rxn08840_c0), EC 3.1.1.5
   H2O + 2-Acyl-sn-glycero-3-phosphoethanolamine tetradec-7-enoyl => H+ + Glycerophosphoethanolamine + tetradecenoate  (cytosol)
   Genes: UGYR_RS09215

110. Lysophospholipase L1 (2-acylglycerophosphoethanolamine, n-C18:0) (periplasm) (rxn08808_c0), EC 3.1.1.5
   H2O + H+ + L-2-Lysophosphatidylethanolamine => Glycerophosphoethanolamine + ocdca  (cytosol)
   Genes: UGYR_RS09215

111. Lysophospholipase L2 (2-acylglycerophosphotidate, n-C14:1) (rxn08819_c0), EC 3.1.1.5
   H2O + 2-tetradec-7-enoyl-sn-glycerol 3-phosphate => 2 H+ + Glycerol-3-phosphate + tetradecenoate  (cytosol)
   Genes: UGYR_RS09215